One subsystem of Path2Models BMID000000142525, a genome-scale metabolic model of Listeria monocytogenes ATCC 19117: 20 reactions and 20 genes.
The model assigns no subsystems; reactions are grouped by the KEGG pathway of their KEGG reaction, so a group may be only a fragment of its pathway. Arrows are two-way because the pipeline did not curate directions.

- beta-D-fructofuranose 6-phosphate(2-) <-> alpha-D-glucose 6-phosphate(2-) in the intracellular. alpha-D-Glucose 6-phosphate ketol-isomerase (EC 5.3.1.9), encoded by LMOATCC19117_2366.
- alpha-D-glucose 6-phosphate(2-) <-> alpha-D-glucose 1-phosphate(2-) in the intracellular. alpha-D-Glucose 1-phosphate 1,6-phosphomutase (EC 5.4.2.10, 5.4.2.2, 5.4.2.5, 5.4.2.6, 5.4.2.8), encoded by LMOATCC19117_2484.
- H(+) + diphosphate(3-) + UDP-D-glucose(2-) <-> H(+) + UTP (3-) + alpha-D-glucose 1-phosphate(2-) in the intracellular. UTP:alpha-D-glucose-1-phosphate uridylyltransferase (EC 2.7.7.9), encoded by LMOATCC19117_1101.
- sucrose + phosphate <-> beta-D-fructofuranose + alpha-D-glucose 1-phosphate(2-) in the intracellular. sucrose:phosphate alpha-D-glucosyltransferase (EC 2.4.1.7), encoded by LMOATCC19117_0266 or LMOATCC19117_2746 or LMOATCC19117_2851.
- H(+) + ADP + beta-D-fructofuranose 6-phosphate(2-) <-> beta-D-fructofuranose + ATP in the intracellular. ATP:D-fructose 6-phosphotransferase (EC 2.7.1.1, 2.7.1.4), encoded by LMOATCC19117_0830.
- sucrose + H2O <-> beta-D-fructofuranose + alpha-D-glucose in the intracellular. sucrose alpha-glucohydrolase (EC 3.2.1.20, 3.2.1.21, 3.2.1.22, 3.2.1.26, 3.2.1.48), encoded by LMOATCC19117_0192.
- H(+) + alpha-D-glucose 6-phosphate(2-) + ADP <-> ATP + alpha-D-glucose in the intracellular. ATP:alpha-D-glucose 6-phosphotransferase (EC 2.7.1.1, 2.7.1.2), encoded by LMOATCC19117_1346.
- H2O + D-glucoside <-> a primary alcohol + alpha-D-glucose in the intracellular. D-Glucoside glucohydrolase (EC 3.2.1.21), encoded by LMOATCC19117_0394 or LMOATCC19117_1744 or LMOATCC19117_2795.
- maltose + H2O <-> 2 alpha-D-glucose in the intracellular. maltose glucohydrolase (EC 3.2.1.20), encoded by LMOATCC19117_0192.
- starch + H2O <-> starch + alpha-D-glucose in the intracellular. 1,4-alpha-D-Glucan glucohydrolase (EC 3.2.1.10, 3.2.1.3), encoded by LMOATCC19117_0193 or LMOATCC19117_0265.
- H2O + isomaltose <-> D-glucopyranose + alpha-D-glucose in the intracellular. Isomaltose 6-alpha-D-glucanohydrolase (EC 3.2.1.10, 3.2.1.21), encoded by LMOATCC19117_0193 or LMOATCC19117_0265.
- H2O + alpha-D-glucose 6-phosphate(2-) <-> phosphate + alpha-D-glucose in the intracellular. alpha-D-Glucose 6-phosphate phosphohydrolase (EC 3.1.3.9), encoded by LMOATCC19117_1346.
- H2O + alpha,alpha-trehalose 6-phosphate(2-) <-> D-glucopyranose + beta-D-glucose 6-phosphate(2-) in the intracellular. alpha,alpha-Trehalose-6-phosphate phosphoglucohydrolase (EC 3.2.1.122, 3.2.1.93), encoded by LMOATCC19117_0880 or LMOATCC19117_1263.
- beta-D-glucose 1-phosphate(2-) <-> beta-D-glucose 6-phosphate(2-) in the intracellular. beta-D-Glucose 1-phosphate 1,6-phosphomutase (EC 5.4.2.6), encoded by LMOATCC19117_2842.
- maltose + phosphate <-> D-glucopyranose + beta-D-glucose 1-phosphate(2-) in the intracellular. Maltose:phosphate 1-beta-D-glucosyltransferase (EC 2.4.1.8), encoded by LMOATCC19117_2144.
- maltose <-> D-glucopyranose + linear maltodextrin in the intracellular. 1,4-alpha-D-Glucan:1,4-alpha-D-glucan 4-alpha-D-glycosyltransferase (EC 2.4.1.25), encoded by LMOATCC19117_0192.
- H2O + cellobiose <-> 2 beta-D-glucose in the intracellular. cellobiose glucohydrolase (EC 3.2.1.21), encoded by LMOATCC19117_0394 or LMOATCC19117_1744 or LMOATCC19117_2795.
- H2O + Cellulose <-> beta-D-glucose + Cellulose in the intracellular. 1,4-beta-D-Glucan glucohydrolase (EC 3.2.1.21), encoded by LMOATCC19117_0394 or LMOATCC19117_1744 or LMOATCC19117_2795.
- 2 H(+) + alpha,alpha-trehalose 6-phosphate(2-) + Protein histidine <-> alpha,alpha-trehalose + Protein N(pi)-phospho-L-histidine in the intracellular. R02780 (EC 2.7.1.69), encoded by LMOATCC19117_1039 or LMOATCC19117_1264.
- 2 H(+) + maltose 6'-phosphate(2-) + Protein histidine <-> maltose + Protein N(pi)-phospho-L-histidine in the intracellular. Protein-N(pai)-phosphohistidine:sugar N(pai)-phosphotransferase (EC 2.7.1.69), encoded by LMOATCC19117_1039.

Genes: LMOATCC19117_2366, LMOATCC19117_2484, LMOATCC19117_1346, LMOATCC19117_1101, LMOATCC19117_0830, LMOATCC19117_0394, LMOATCC19117_1744, LMOATCC19117_2795, LMOATCC19117_0192, LMOATCC19117_0880, LMOATCC19117_1263, LMOATCC19117_2842, LMOATCC19117_2144, LMOATCC19117_0266, LMOATCC19117_2746, LMOATCC19117_2851, LMOATCC19117_0193, LMOATCC19117_0265, LMOATCC19117_1039, LMOATCC19117_1264

Subsystem: Starch and sucrose metabolism